Selenocompound metabolism - Microbacterium sp. BH-3-3-3
KEGG pathway mih00450
Organism: Microbacterium sp. BH-3-3-3 (Prokaryotes > Bacteria > Actinomycetota > Microbacterium)
Projected from a reference pathway through KEGG orthologs, so not all of it need apply to this organism.
Class: Metabolism > Metabolism of other amino acids

Reactions
- L-Selenocysteine => L-Alanine + Hydrogen selenide. L-Selenocysteine + Reduced acceptor <=> Hydrogen selenide + L-Alanine + Acceptor (R03599, EC 4.4.1.16). Catalysed by cysteine desulfurase / selenocysteine lyase: BJP65_08165.
- L-Selenocysteine => L-Selenocystathionine. O-Phosphorylhomoserine + L-Selenocysteine <=> L-Selenocystathionine + Orthophosphate (R04944, EC 2.5.1.48). Catalysed by cystathionine gamma-synthase: BJP65_12760.
- L-Selenocystathionine => Selenohomocysteine. L-Selenocystathionine + H2O <=> Selenohomocysteine + Ammonia + Pyruvate (R04941, EC 4.4.1.13). Catalysed by cysteine-S-conjugate beta-lyase: BJP65_02070.
- Selenohomocysteine => L-Selenomethionine. Selenohomocysteine + 5-Methyltetrahydropteroyltri-L-glutamate <=> L-Selenomethionine + Tetrahydropteroyltri-L-glutamate (R09365, EC 2.1.1.14). Catalysed by 5-methyltetrahydropteroyltriglutamate--homocysteine methyltransferase: BJP65_13790.
- L-Selenomethionine => Selenomethionyl-tRNA(Met). ATP + L-Selenomethionine + tRNA(Met) <=> AMP + Diphosphate + Selenomethionyl-tRNA(Met) (R04773, EC 6.1.1.10). Catalysed by methionyl-tRNA synthetase: BJP65_14860.
- L-Selenocysteine => L-Selenocystathionine. O-Succinyl-L-homoserine + L-Selenocysteine <=> L-Selenocystathionine + Succinate (R04946, EC 2.5.1.48). Catalysed by cystathionine gamma-synthase: BJP65_12760.
- Selenate => Selenite. Selenite + H2O + Ferricytochrome c <=> Selenate + Ferrocytochrome c (R07229, EC 1.97.1.9). Catalysed by putative selenate reductase molybdopterin-binding subunit: BJP65_07805.
- Selenite => Hydrogen selenide. Hydrogen selenide + 3 NADP+ + 3 H2O <=> Selenite + 3 NADPH + 5 H+ (R03596, EC 1.8.1.9). Catalysed by thioredoxin reductase (NADPH): BJP65_09030.
- Methylselenic acid => Methaneselenol. 2 NADPH + 2 H+ + Methylselenic acid <=> 2 NADP+ + 2 H2O + Methaneselenol (R09372, EC 1.8.1.9). Catalysed by thioredoxin reductase (NADPH): BJP65_09030.
